A KEGG organism pathway
Organism: Escherichia coli B C3029 (Prokaryotes > Bacteria > Enterobacteria > Escherichia)
Derived from the reference map by orthology, which does not show that the pathway is active here.

## Reaction sequence 1
(1) Putrescine => gamma-L-Glutamylputrescine. ATP + L-Glutamate + Putrescine <=> ADP + Orthophosphate + gamma-L-Glutamylputrescine (R07414, EC 6.3.1.11). Catalysed by gamma-glutamylputrescine synthase: C3029_10935.
(2) gamma-L-Glutamylputrescine => gamma-Glutamyl-gamma-aminobutyraldehyde. gamma-L-Glutamylputrescine + H2O + Oxygen <=> gamma-Glutamyl-gamma-aminobutyraldehyde + Ammonia + Hydrogen peroxide (R07415, EC 1.4.3.-). Catalysed by gamma-glutamylputrescine oxidase: C3029_10955.
(3) gamma-Glutamyl-gamma-aminobutyraldehyde => 4-(L-gamma-Glutamylamino)butanoate. gamma-Glutamyl-gamma-aminobutyraldehyde + NAD+ + H2O <=> 4-(L-gamma-Glutamylamino)butanoate + NADH + H+ (R07417, EC 1.2.1.99). Catalysed by 4-(gamma-glutamylamino)butanal dehydrogenase: C3029_10950. Alternatively: gamma-Glutamyl-gamma-aminobutyraldehyde + NADP+ + H2O <=> 4-(L-gamma-Glutamylamino)butanoate + NADPH + H+ (R07418, EC 1.2.1.99). Catalysed by 4-(gamma-glutamylamino)butanal dehydrogenase: C3029_10950.
(4) 4-(L-gamma-Glutamylamino)butanoate => 4-Aminobutanoate. 4-(L-gamma-Glutamylamino)butanoate + H2O <=> 4-Aminobutanoate + L-Glutamate (R07419, EC 3.5.1.94). Catalysed by gamma-glutamyl-gamma-aminobutyrate hydrolase: puuD (C3029_10940).

## Reaction sequence 2
(1) L-Arginine => N2-Succinyl-L-arginine. Succinyl-CoA + L-Arginine <=> CoA + N2-Succinyl-L-arginine (R00832, EC 2.3.1.109). Catalysed by arginine N-succinyltransferase: C3029_13130.
(2) N2-Succinyl-L-arginine => N2-Succinyl-L-ornithine. N2-Succinyl-L-arginine + 2 H2O <=> N2-Succinyl-L-ornithine + CO2 + 2 Ammonia (R04189, EC 3.5.3.23). Catalysed by succinylarginine dihydrolase: C3029_13120.
(3) N2-Succinyl-L-ornithine => N-Succinyl-L-glutamate 5-semialdehyde. N2-Succinyl-L-ornithine + 2-Oxoglutarate <=> N-Succinyl-L-glutamate 5-semialdehyde + L-Glutamate (R04217, EC 2.6.1.81). Catalysed by succinylornithine aminotransferase: C3029_13135.
(4) N-Succinyl-L-glutamate 5-semialdehyde => N-Succinyl-L-glutamate. N-Succinyl-L-glutamate 5-semialdehyde + NAD+ + H2O <=> N-Succinyl-L-glutamate + NADH + H+ (R05049, EC 1.2.1.71). Catalysed by succinylglutamic semialdehyde dehydrogenase: astD (C3029_13125).
(5) N-Succinyl-L-glutamate => L-Glutamate. N-Succinyl-L-glutamate + H2O <=> L-Glutamate + Succinate (R00411, EC 3.5.1.96). Catalysed by succinylglutamate desuccinylase: C3029_13115.

## Reaction sequence 3
(1) L-Arginine => Agmatine. L-Arginine <=> Agmatine + CO2 (R00566, EC 4.1.1.19). Catalysed by arginine decarboxylase: C3029_02255.
(2) Agmatine => Putrescine. Agmatine + H2O <=> Putrescine + Urea (R01157, EC 3.5.3.11). Catalysed by agmatinase: C3029_18355.
(3) New starting compound: S-Adenosyl-L-methionine => S-Adenosylmethioninamine. S-Adenosyl-L-methionine + H+ <=> S-Adenosylmethioninamine + CO2 (R00178, EC 4.1.1.50). Catalysed by S-adenosylmethionine decarboxylase: C3029_04350.
(4) S-Adenosylmethioninamine + Putrescine => Spermidine. S-Adenosylmethioninamine + Putrescine <=> 5'-Methylthioadenosine + Spermidine (R01920, EC 2.5.1.16). Catalysed by spermidine synthase: C3029_04355.

## Reaction sequence 4
(1) L-Glutamate => L-Glutamyl 5-phosphate. ATP + L-Glutamate <=> ADP + L-Glutamyl 5-phosphate (R00239, EC 2.7.2.11). Catalysed by glutamate 5-kinase: C3029_04995.
(2) L-Glutamyl 5-phosphate => L-Glutamate 5-semialdehyde. L-Glutamate 5-semialdehyde + Orthophosphate + NADP+ <=> L-Glutamyl 5-phosphate + NADPH + H+ (R03313, EC 1.2.1.41). Catalysed by glutamate-5-semialdehyde dehydrogenase: C3029_05000.
(3) L-Glutamate 5-semialdehyde <=> (S)-1-Pyrroline-5-carboxylate. L-Glutamate 5-semialdehyde <=> (S)-1-Pyrroline-5-carboxylate + H2O (R03314). Non-enzymatic.
(4) (S)-1-Pyrroline-5-carboxylate <=> L-Proline. L-Proline + NADP+ <=> (S)-1-Pyrroline-5-carboxylate + NADPH + H+ (R01251, EC 1.5.1.2). Catalysed by pyrroline-5-carboxylate reductase: C3029_05500.

## Reaction sequence 5
(1) L-Proline => (S)-1-Pyrroline-5-carboxylate. L-Proline + Quinone <=> (S)-1-Pyrroline-5-carboxylate + Hydroquinone (R01253, EC 1.5.5.2). Catalysed by RHH-type transcriptional regulator, proline utilization regulon repressor / proline dehydrogenase / delta 1-pyrroline-5-carboxylate dehydrogenase: putA (C3029_09515).
(2) (S)-1-Pyrroline-5-carboxylate <=> L-Glutamate 5-semialdehyde. L-Glutamate 5-semialdehyde <=> (S)-1-Pyrroline-5-carboxylate + H2O (R03314). Non-enzymatic.
(3) L-Glutamate 5-semialdehyde => L-Glutamate. L-Glutamate 5-semialdehyde + NADP+ + H2O <=> L-Glutamate + NADPH + H+ (R13148, EC 1.2.1.88). Catalysed by RHH-type transcriptional regulator, proline utilization regulon repressor / proline dehydrogenase / delta 1-pyrroline-5-carboxylate dehydrogenase: putA.

## Further reactions
* (S)-1-Pyrroline-5-carboxylate <=> L-Proline. L-Proline + NAD+ <=> (S)-1-Pyrroline-5-carboxylate + NADH + H+ (R01248, EC 1.5.1.2). Catalysed by pyrroline-5-carboxylate reductase: C3029_05500.
* L-Ornithine => Putrescine. L-Ornithine <=> Putrescine + CO2 (R00670, EC 4.1.1.17). Catalysed by ornithine decarboxylase: C3029_07080, C3029_18775.
* 4-Aminobutyraldehyde => 4-Aminobutanoate. 4-Aminobutyraldehyde + NAD+ + H2O <=> 4-Aminobutanoate + NADH + H+ (R02549, EC 1.2.1.19). Catalysed by aminobutyraldehyde dehydrogenase: C3029_11585.
* Putrescine => N-Acetylputrescine. Acetyl-CoA + Putrescine <=> CoA + N-Acetylputrescine (R01154, EC 2.3.1.57). Catalysed by diamine N-acetyltransferase: C3029_12265.
* Putrescine => 4-Aminobutyraldehyde. Putrescine + 2-Oxoglutarate <=> 4-Aminobutyraldehyde + L-Glutamate (R01155, EC 2.6.1.82). Catalysed by putrescine aminotransferase: C3029_19370.
* Creatinine => N-Methylhydantoin. Creatinine + H2O <=> N-Methylhydantoin + Ammonia (R02922, EC 3.5.4.21). Catalysed by cytosine/creatinine deaminase: C3029_05280.
* L-Glutamate 5-semialdehyde => L-Glutamate. L-Glutamate 5-semialdehyde + NAD+ + H2O <=> L-Glutamate + NADH + H+ (R00245, EC 1.2.1.88). Catalysed by RHH-type transcriptional regulator, proline utilization regulon repressor / proline dehydrogenase / delta 1-pyrroline-5-carboxylate dehydrogenase: putA.
* (S)-1-Pyrroline-5-carboxylate => L-Glutamate. (S)-1-Pyrroline-5-carboxylate + NAD+ + 2 H2O <=> L-Glutamate + NADH + H+ (R00707, EC 1.2.1.88). Catalysed by RHH-type transcriptional regulator, proline utilization regulon repressor / proline dehydrogenase / delta 1-pyrroline-5-carboxylate dehydrogenase: putA.
* L-1-Pyrroline-3-hydroxy-5-carboxylate => Hydroxyproline. Hydroxyproline + NAD+ <=> L-1-Pyrroline-3-hydroxy-5-carboxylate + NADH + H+ (R03291, EC 1.5.1.2). Catalysed by pyrroline-5-carboxylate reductase: C3029_05500.
* L-1-Pyrroline-3-hydroxy-5-carboxylate => Hydroxyproline. Hydroxyproline + NADP+ <=> L-1-Pyrroline-3-hydroxy-5-carboxylate + NADPH + H+ (R03293, EC 1.5.1.2). Catalysed by pyrroline-5-carboxylate reductase: C3029_05500.
* L-4-Hydroxyglutamate semialdehyde => L-erythro-4-Hydroxyglutamate. L-erythro-4-Hydroxyglutamate + NADH + H+ <=> L-4-Hydroxyglutamate semialdehyde + NAD+ + H2O (R05051, EC 1.2.1.88). Catalysed by RHH-type transcriptional regulator, proline utilization regulon repressor / proline dehydrogenase / delta 1-pyrroline-5-carboxylate dehydrogenase: putA.
* L-erythro-4-Hydroxyglutamate => (4R)-4-Hydroxy-2-oxoglutarate. L-erythro-4-Hydroxyglutamate + 2-Oxoglutarate <=> (4R)-4-Hydroxy-2-oxoglutarate + L-Glutamate (R05052, EC 2.6.1.1). Catalysed by aspartate aminotransferase: C3029_09050.
* L-1-Pyrroline-3-hydroxy-5-carboxylate => L-erythro-4-Hydroxyglutamate. L-1-Pyrroline-3-hydroxy-5-carboxylate + NAD+ + 2 H2O <=> L-erythro-4-Hydroxyglutamate + NADH + H+ (R04444, EC 1.2.1.88). Catalysed by RHH-type transcriptional regulator, proline utilization regulon repressor / proline dehydrogenase / delta 1-pyrroline-5-carboxylate dehydrogenase: putA.
* L-1-Pyrroline-3-hydroxy-5-carboxylate => L-erythro-4-Hydroxyglutamate. L-1-Pyrroline-3-hydroxy-5-carboxylate + NADP+ + 2 H2O <=> L-erythro-4-Hydroxyglutamate + NADPH + H+ (R04445, EC 1.2.1.88). Catalysed by RHH-type transcriptional regulator, proline utilization regulon repressor / proline dehydrogenase / delta 1-pyrroline-5-carboxylate dehydrogenase: putA.

Name of this pathway: Arginine and proline metabolism - Escherichia coli B C3029
KEGG pathway ecob00330
Class: Metabolism > Amino acid metabolism

## Modules complete in this genome
* Polyamine biosynthesis, arginine => agmatine => putrescine => spermidine (M00133)
* GABA biosynthesis, prokaryotes, putrescine => GABA (M00136)
* Proline biosynthesis, glutamate => proline (M00015)
* Arginine succinyltransferase pathway, arginine => glutamate (M00879)
* Proline degradation, proline => glutamate (M00970)
